Exchange and demand reactions in an organism or community that the file does not name (part 2 of 6)
Subsystem of agita_genomic (mishakula-group/Dechloromonas_agitata_GSM), a genome-scale metabolic model of an organism or community that the file does not name. It holds 4842 reactions.

Boundary reactions, fraction_reaction, leaves the system: agitata_rxn02228_agitata_c0_agitata_c lower bound; agitata_rxn02228_agitata_c0_agitata_c upper bound; agitata__13PPDH_agitata_c lower bound; agitata__13PPDH_agitata_c upper bound; agitata_rxn02244_agitata_c0_agitata_c lower bound; agitata_rxn02244_agitata_c0_agitata_c upper bound; agitata_ACSERSULL_agitata_c lower bound; agitata_ACSERSULL_agitata_c upper bound; agitata_rxn02258_agitata_c0_agitata_c lower bound; agitata_rxn02258_agitata_c0_agitata_c upper bound; agitata_rxn02260_agitata_c0_agitata_c upper bound; agitata__3HPCOAHYD_agitata_c lower bound; agitata_UPP3S_agitata_c lower bound; agitata_UPP3S_agitata_c upper bound; agitata_rxn02267_agitata_c0_agitata_c lower bound; agitata_rxn02268_agitata_c0_agitata_c upper bound; agitata_OIVD3_agitata_c upper bound; agitata_GDBTALDH_agitata_c lower bound; agitata_GDBTALDH_agitata_c upper bound; agitata_OARGDC_agitata_c upper bound; agitata_AMID_agitata_c upper bound; agitata_DBTS_agitata_c upper bound; agitata_rxn02285_agitata_c0_agitata_c lower bound; agitata_rxn02286_agitata_c0_agitata_c upper bound; agitata_UPP3MT_agitata_c lower bound; agitata_UPP3MT_agitata_c upper bound; agitata_UPPDC1_agitata_c upper bound; agitata_CHCOAL_agitata_c upper bound; agitata_AOXSr_agitata_c upper bound; agitata_rxn02302_agitata_c0_agitata_c lower bound; agitata_rxn02302_agitata_c0_agitata_c upper bound; agitata_CPPPGO_agitata_c upper bound; agitata_rxn02304_agitata_c0_agitata_c upper bound; agitata_TMPPP_agitata_c upper bound; agitata_AMAOTr_agitata_c lower bound; agitata_AMAOTr_agitata_c upper bound; agitata_AOOA_agitata_c lower bound; agitata_AOOA_agitata_c upper bound; agitata_rxn02331_agitata_c0_agitata_c lower bound; agitata_PPCDC_agitata_c upper bound; agitata_rxn02342_agitata_c0_agitata_c lower bound; agitata_rxn02342_agitata_c0_agitata_c upper bound; agitata_rxn02345_c0 lower bound; agitata_rxn02345_c0 upper bound; agitata_rxn02350_agitata_c0_agitata_c lower bound; agitata_rxn02350_agitata_c0_agitata_c upper bound; agitata__34DHALDD_agitata_c lower bound; agitata__34DHALDD_agitata_c upper bound; agitata_G5DHx_agitata_c lower bound; agitata_G5SADrm_agitata_c upper bound; agitata_rxn02376_agitata_c0_agitata_c lower bound; agitata_rxn02376_agitata_c0_agitata_c upper bound; agitata_rxn02379_agitata_c0_agitata_c lower bound; agitata_rxn02379_agitata_c0_agitata_c upper bound; agitata_rxn02380_agitata_c0_agitata_c lower bound; agitata_rxn02380_agitata_c0_agitata_c upper bound; agitata_NT5C_agitata_c upper bound; agitata_NNDPR_agitata_c lower bound; agitata_rxn02404_agitata_c0_agitata_c upper bound; agitata_rxn02405_agitata_c0_agitata_c upper bound; agitata_rxn02424_agitata_c0_agitata_c upper bound; agitata_rxn02441_agitata_c0_agitata_c lower bound; agitata_rxn02441_agitata_c0_agitata_c upper bound; agitata_GDTP_agitata_c upper bound; agitata_AGGPR_agitata_c lower bound; agitata_AGGPR_agitata_c upper bound; agitata_IGPDH_agitata_c upper bound; agitata_APRAUR_agitata_c lower bound; agitata_APRAUR_agitata_c upper bound; agitata_DHPPDA2_agitata_c upper bound; agitata_PSCIT_agitata_c lower bound; agitata_PSCIT_agitata_c upper bound; agitata_rxn02504_agitata_c0_agitata_c upper bound; agitata_IGPS_agitata_c upper bound; agitata_PRAI_agitata_c lower bound; agitata_PRAI_agitata_c upper bound; agitata_rxn02516_agitata_c0_agitata_c upper bound; agitata_NDPK10_agitata_c lower bound; agitata_NDPK10_agitata_c upper bound; agitata_NTPP10_agitata_c upper bound; agitata_SELNPS_agitata_c lower bound; agitata_SELNPS_agitata_c upper bound; agitata_rxn02570_agitata_c0_agitata_c lower bound; agitata_rxn02570_agitata_c0_agitata_c upper bound; agitata_ACSERL_agitata_c upper bound; agitata_ACOAR3m_agitata_c lower bound; agitata_ACOA80OR_agitata_c lower bound; agitata_ACOA80OR_agitata_c upper bound; agitata_ACACT4m_agitata_c lower bound; agitata_ACACT4m_agitata_c upper bound; agitata_ACOAR5m_agitata_c lower bound; agitata_ACOA120OR_agitata_c lower bound; agitata_ACOA120OR_agitata_c upper bound; agitata_rxn02729_agitata_c0_agitata_c lower bound; agitata_rxn02729_agitata_c0_agitata_c upper bound; agitata_rxn02744_agitata_c0_agitata_c lower bound; agitata_rxn02744_agitata_c0_agitata_c upper bound; agitata_rxn02747_agitata_c0_agitata_c upper bound; agitata_rxn02749_agitata_c0_agitata_c lower bound; agitata_rxn02749_agitata_c0_agitata_c upper bound; agitata_rxn02770_agitata_c0_agitata_c lower bound; agitata_rxn02770_agitata_c0_agitata_c upper bound; agitata_IMDHT_agitata_c lower bound; agitata_IMDHT_agitata_c upper bound; agitata_ACOAR6m_agitata_c lower bound; agitata_ACOA140OR_agitata_c lower bound; agitata_ACOA140OR_agitata_c upper bound; agitata_ACACT7m_agitata_c lower bound; agitata_ACACT7m_agitata_c upper bound; agitata_IMDHT_3c2hmp_agitata_c lower bound; agitata_IMDHT_3c2hmp_agitata_c upper bound; agitata_rxn02812_agitata_c0_agitata_c lower bound; agitata_rxn02812_agitata_c0_agitata_c upper bound; agitata_SUCBZL_agitata_c upper bound; agitata_PRADPh_agitata_c upper bound; agitata_PRACHh_agitata_c lower bound; agitata_PRACHh_agitata_c upper bound; agitata_ALDD20x_1_agitata_c lower bound; agitata_ALDD20x_1_agitata_c upper bound; agitata_ACOAD8m_agitata_c upper bound; agitata_rxn02869_agitata_c0_agitata_c lower bound; agitata_rxn02869_agitata_c0_agitata_c upper bound; agitata_rxn02875_agitata_c0_agitata_c lower bound; agitata_rxn02875_agitata_c0_agitata_c upper bound; agitata_ECH_3hivcoa_agitata_c lower bound; agitata_ECH_3hivcoa_agitata_c upper bound; agitata_MCCC_agitata_c upper bound; agitata_PPRGL_agitata_c upper bound; agitata_NNDMBRT_agitata_c lower bound; agitata_NNDMBRT_agitata_c upper bound; agitata_ECOAH5_agitata_c lower bound; agitata_ECOAH5_agitata_c upper bound; agitata_PSAT_agitata_c lower bound; agitata_PSAT_agitata_c upper bound; agitata_rxn02928_agitata_c0_agitata_c lower bound; agitata_rxn02929_agitata_c0_agitata_c lower bound; agitata_HACD9_agitata_c lower bound; agitata_HACD9_agitata_c upper bound; agitata_ECOAH9ir_agitata_c lower bound; agitata_ECOAH9ir_agitata_c upper bound; agitata_rxn02936_agitata_c0_agitata_c lower bound; agitata_rxn02936_agitata_c0_agitata_c upper bound; agitata_rxn02937_agitata_c0_agitata_c upper bound; agitata_SOTA_agitata_c lower bound; agitata_SOTA_agitata_c upper bound; agitata_rxn02949_agitata_c0_agitata_c lower bound; agitata_rxn02949_agitata_c0_agitata_c upper bound; agitata_rxn02986_agitata_c0_agitata_c lower bound; agitata_rxn02986_agitata_c0_agitata_c upper bound; agitata_QULNS_agitata_c lower bound.
Boundary reactions, fraction_reaction, leaves the system: agitata_rxn02990_agitata_c0_agitata_c lower bound; agitata_rxn02996_agitata_c0_agitata_c lower bound; agitata_rxn02996_agitata_c0_agitata_c upper bound; agitata_FPGFTh_agitata_c lower bound; agitata_FPGFTh_agitata_c upper bound; agitata_THDPS_agitata_c upper bound; agitata_APCPT_agitata_c upper bound; agitata_MHPGLUT_agitata_c upper bound; agitata__4C2HM6SADH_agitata_c lower bound; agitata__4C2HM6SADH_agitata_c upper bound; agitata_MTRI_agitata_c lower bound; agitata_MTRI_agitata_c upper bound; agitata_MICITDr_agitata_c lower bound; agitata_MICITDr_agitata_c upper bound; agitata_IPMD_agitata_c lower bound; agitata_IPMD_agitata_c upper bound; agitata_rxn03068_agitata_c0_agitata_c lower bound; agitata_rxn03068_agitata_c0_agitata_c upper bound; agitata_rxn03071_agitata_c0_agitata_c lower bound; agitata_rxn03071_agitata_c0_agitata_c upper bound; agitata_DLDLBT_agitata_c lower bound; agitata_DLDLBT_agitata_c upper bound; agitata_rxn03084_agitata_c0_agitata_c upper bound; agitata_SDPTA_agitata_c lower bound; agitata_SDPTA_agitata_c upper bound; agitata_rxn03106_agitata_c0_agitata_c lower bound; agitata_rxn03106_agitata_c0_agitata_c upper bound; agitata_rxn03126_agitata_c0_agitata_c upper bound; agitata_USHD_agitata_c upper bound; agitata_IG3PS_agitata_c lower bound; agitata_IG3PS_agitata_c upper bound; agitata_rxn03136_agitata_c0_agitata_c lower bound; agitata_rxn03136_agitata_c0_agitata_c upper bound; agitata_AICART_agitata_c lower bound; agitata_AICART_agitata_c upper bound; agitata_UHGADA_agitata_c lower bound; agitata_UHGADA_agitata_c upper bound; agitata_rxn03147_agitata_c0_agitata_c upper bound; agitata_LPADSS_agitata_c lower bound; agitata_LPADSS_agitata_c upper bound; agitata_rxn03164_agitata_c0_agitata_c upper bound; agitata_rxn03167_agitata_c0_agitata_c upper bound; agitata_r0708_agitata_c lower bound; agitata_PRICIh_agitata_c lower bound; agitata_PRICIh_agitata_c upper bound; agitata_TDSK_agitata_c upper bound; agitata_MOAT_agitata_c upper bound; agitata_rxn03194_agitata_c0_agitata_c lower bound; agitata_rxn03194_agitata_c0_agitata_c upper bound; agitata__3DH5HPBMTm_agitata_c lower bound; agitata__3DH5HPBMTm_agitata_c upper bound; agitata_HACD7_agitata_c lower bound; agitata_HACD7_agitata_c upper bound; agitata_ECOAH7_agitata_c lower bound; agitata_ECOAH7_agitata_c upper bound; agitata_ECOAH6_agitata_c lower bound; agitata_ECOAH6_agitata_c upper bound; agitata_HACD5_agitata_c lower bound; agitata_HACD5_agitata_c upper bound; agitata_ACACT5r_1_agitata_c lower bound; agitata_ACACT5r_1_agitata_c upper bound; agitata_HACD4_agitata_c lower bound; agitata_HACD4_agitata_c upper bound; agitata_ECOAH4_agitata_c lower bound; agitata_ECOAH4_agitata_c upper bound; agitata_HACD3_agitata_c lower bound; agitata_HACD3_agitata_c upper bound; agitata_ECOAH3_agitata_c lower bound; agitata_ECOAH3_agitata_c upper bound; agitata_rxn03248_agitata_c0_agitata_c lower bound; agitata_rxn03248_agitata_c0_agitata_c upper bound; agitata_HACD2_agitata_c lower bound; agitata_HACD2_agitata_c upper bound; agitata_ECOAH2_agitata_c lower bound; agitata_ECOAH2_agitata_c upper bound; agitata_rxn03251_agitata_c0_agitata_c lower bound; agitata_rxn03251_agitata_c0_agitata_c upper bound; agitata_ACOAD4_1_agitata_c lower bound; agitata_ACOAD4f_agitata_c lower bound; agitata_ACOAD4f_agitata_c upper bound; agitata_rxn03254_agitata_c0_agitata_c lower bound; agitata_rxn03254_agitata_c0_agitata_c upper bound; agitata_rxn03263_agitata_c0_agitata_c lower bound; agitata_rxn03263_agitata_c0_agitata_c upper bound; agitata_rxn03269_agitata_c0_agitata_c lower bound; agitata_rxn03269_agitata_c0_agitata_c upper bound; agitata_rxn03282_agitata_c0_agitata_c lower bound; agitata_rxn03282_agitata_c0_agitata_c upper bound; agitata_rxn03287_agitata_c0_agitata_c lower bound; agitata_rxn03287_agitata_c0_agitata_c upper bound; agitata_rxn03289_agitata_c0_agitata_c lower bound; agitata_rxn03289_agitata_c0_agitata_c upper bound; agitata_HICITDm_agitata_c lower bound; agitata_HICITDm_agitata_c upper bound; agitata__34DHOXPEGOX_agitata_c lower bound; agitata__34DHOXPEGOX_agitata_c upper bound; agitata_rxn03335_agitata_c0_agitata_c lower bound; agitata_rxn03335_agitata_c0_agitata_c upper bound; agitata_rxn03340_agitata_c0_agitata_c lower bound; agitata_rxn03340_agitata_c0_agitata_c upper bound; agitata_rxn03343_agitata_c0_agitata_c lower bound; agitata_rxn03343_agitata_c0_agitata_c upper bound; agitata_rxn03354_agitata_c0_agitata_c lower bound; agitata_rxn03354_agitata_c0_agitata_c upper bound; agitata_rxn03356_agitata_c0_agitata_c lower bound; agitata_rxn03356_agitata_c0_agitata_c upper bound; agitata_SELCYSTGL_agitata_c lower bound; agitata_SELCYSTGL_agitata_c upper bound; agitata_SELCYSTL_agitata_c upper bound; agitata_rxn03382_agitata_c0_agitata_c lower bound; agitata_rxn03382_agitata_c0_agitata_c upper bound; agitata_rxn03383_agitata_c0_agitata_c lower bound; agitata_rxn03383_agitata_c0_agitata_c upper bound; agitata_OHPHM_agitata_c lower bound; agitata_OHPHM_agitata_c upper bound; agitata_rxn03400_agitata_c0_agitata_c lower bound; agitata_rxn03400_agitata_c0_agitata_c upper bound; agitata_rxn03408_agitata_c0_agitata_c lower bound; agitata_rxn03408_agitata_c0_agitata_c upper bound; agitata_rxn03419_agitata_c0_agitata_c lower bound; agitata_rxn03419_agitata_c0_agitata_c upper bound; agitata_r0777_agitata_c lower bound; agitata_r0777_agitata_c upper bound; agitata_rxn03424_agitata_c0_agitata_c lower bound; agitata_rxn03424_agitata_c0_agitata_c upper bound; agitata_rxn03435_agitata_c0_agitata_c lower bound; agitata_rxn03435_agitata_c0_agitata_c upper bound; agitata_rxn03436_agitata_c0_agitata_c lower bound; agitata_rxn03436_agitata_c0_agitata_c upper bound; agitata_rxn03437_agitata_c0_agitata_c upper bound; agitata_MOAT2_agitata_c upper bound; agitata_OHPBAT_agitata_c lower bound; agitata_OHPBAT_agitata_c upper bound; agitata__4HTHRS_agitata_c lower bound; agitata__4HTHRS_agitata_c upper bound; agitata_rxn03455_agitata_c0_agitata_c lower bound; agitata_rxn03455_agitata_c0_agitata_c upper bound; agitata_AGMHE_agitata_c lower bound; agitata_AGMHE_agitata_c upper bound; agitata_rxn03535_agitata_c0_agitata_c lower bound; agitata_rxn03535_agitata_c0_agitata_c upper bound; agitata_ACBIPGT_agitata_c lower bound; agitata_ACBIPGT_agitata_c upper bound; agitata_rxn03540_agitata_c0_agitata_c upper bound; agitata_rxn03546_agitata_c0_agitata_c lower bound; agitata_rxn03546_agitata_c0_agitata_c upper bound; agitata_rxn03550_agitata_c0_agitata_c lower bound; agitata_rxn03550_agitata_c0_agitata_c upper bound; agitata_rxn03551_agitata_c0_agitata_c upper bound; agitata_rxn03583_agitata_c0_agitata_c lower bound.
Boundary reactions, fraction_reaction, leaves the system: agitata_rxn03583_agitata_c0_agitata_c upper bound; agitata_rxn03584_agitata_c0_agitata_c lower bound; agitata_rxn03584_agitata_c0_agitata_c upper bound; agitata_rxn03598_agitata_c0_agitata_c lower bound; agitata_rxn03598_agitata_c0_agitata_c upper bound; agitata_rxn03601_agitata_c0_agitata_c lower bound; agitata_rxn03601_agitata_c0_agitata_c upper bound; agitata_rxn03638_agitata_c0_agitata_c upper bound; agitata_rxn03654_agitata_c0_agitata_c lower bound; agitata_rxn03654_agitata_c0_agitata_c upper bound; agitata_rxn03674_agitata_c0_agitata_c upper bound; agitata_rxn03796_agitata_c0_agitata_c lower bound; agitata_rxn03796_agitata_c0_agitata_c upper bound; agitata_rxn03798_agitata_c0_agitata_c lower bound; agitata_rxn03798_agitata_c0_agitata_c upper bound; agitata_ADCL_agitata_c upper bound; agitata_rxn03860_agitata_c0_agitata_c lower bound; agitata_rxn03860_agitata_c0_agitata_c upper bound; agitata_rxn03861_agitata_c0_agitata_c lower bound; agitata_rxn03869_agitata_c0_agitata_c upper bound; agitata_rxn03874_agitata_c0_agitata_c lower bound; agitata_rxn03874_agitata_c0_agitata_c upper bound; agitata_rxn03895_agitata_c0_agitata_c lower bound; agitata_rxn03895_agitata_c0_agitata_c upper bound; agitata_rxn03901_agitata_c0_agitata_c upper bound; agitata_rxn03903_agitata_c0_agitata_c lower bound; agitata_rxn03903_agitata_c0_agitata_c upper bound; agitata_rxn03904_agitata_c0_agitata_c lower bound; agitata_rxn03904_agitata_c0_agitata_c upper bound; agitata_CMS_agitata_c lower bound; agitata_CMS_agitata_c upper bound; agitata_CDPMEK_agitata_c upper bound; agitata_DXPS_agitata_c upper bound; agitata_MCS_agitata_c upper bound; agitata_GMHEPAT_agitata_c lower bound; agitata_GMHEPAT_agitata_c upper bound; agitata_rxn03917_agitata_c0_agitata_c lower bound; agitata_rxn03917_agitata_c0_agitata_c upper bound; agitata_rxn03918_agitata_c0_agitata_c upper bound; agitata_rxn03919_agitata_c0_agitata_c upper bound; agitata_rxn03923_agitata_c0_agitata_c upper bound; agitata_UAGPT2_agitata_c lower bound; agitata_UAGPT2_agitata_c upper bound; agitata_rxn03934_agitata_c0_agitata_c lower bound; agitata_rxn03934_agitata_c0_agitata_c upper bound; agitata_rxn03935_agitata_c0_agitata_c lower bound; agitata_rxn03935_agitata_c0_agitata_c upper bound; agitata_rxn03951_agitata_c0_agitata_c lower bound; agitata_rxn03951_agitata_c0_agitata_c upper bound; agitata_rxn03955_agitata_c0_agitata_c lower bound; agitata_rxn03955_agitata_c0_agitata_c upper bound; agitata_DXPRIi_agitata_c lower bound; agitata_DXPRIi_agitata_c upper bound; agitata_FMNRx_agitata_c lower bound; agitata_FLDO_agitata_c lower bound; agitata_GTHAMPOR_agitata_c lower bound; agitata_rxn04005_agitata_c0_agitata_c lower bound; agitata_rxn04005_agitata_c0_agitata_c upper bound; agitata_rxn04113_agitata_c0_agitata_c upper bound; agitata_rxn04234_agitata_c0_agitata_c lower bound; agitata_rxn04234_agitata_c0_agitata_c upper bound; agitata_rxn04274_agitata_c0_agitata_c lower bound; agitata_rxn04274_agitata_c0_agitata_c upper bound; agitata_rxn04275_agitata_c0_agitata_c lower bound; agitata_rxn04275_agitata_c0_agitata_c upper bound; agitata_rxn04308_agitata_c0_agitata_c upper bound; agitata_ADCPS2_agitata_c upper bound; agitata_THRPD_agitata_c upper bound; agitata_rxn04443_agitata_c0_agitata_c lower bound; agitata_rxn04443_agitata_c0_agitata_c upper bound; agitata_R15BPK_agitata_c lower bound; agitata_R15BPK_agitata_c upper bound; agitata_rxn04653_agitata_c0_agitata_c upper bound; agitata_rxn04676_agitata_c0_agitata_c lower bound; agitata_rxn04676_agitata_c0_agitata_c upper bound; agitata_rxn04677_agitata_c0_agitata_c upper bound; agitata_rxn04678_agitata_c0_agitata_c lower bound; agitata_rxn04678_agitata_c0_agitata_c upper bound; agitata_CPPPGO2_agitata_c upper bound; agitata_rxn04726_agitata_c0_agitata_c lower bound; agitata_rxn04726_agitata_c0_agitata_c upper bound; agitata_rxn04736_agitata_c0_agitata_c lower bound; agitata_rxn04736_agitata_c0_agitata_c upper bound; agitata_HADPCOADH3_agitata_c lower bound; agitata_rxn04751_agitata_c0_agitata_c lower bound; agitata_rxn04751_agitata_c0_agitata_c upper bound; agitata_rxn04789_agitata_c0_agitata_c lower bound; agitata_rxn04789_agitata_c0_agitata_c upper bound; agitata_rxn04793_agitata_c0_agitata_c upper bound; agitata_rxn04951_agitata_c0_agitata_c lower bound; agitata_rxn04951_agitata_c0_agitata_c upper bound; agitata_rxn05003_agitata_c0_agitata_c lower bound; agitata_rxn05003_agitata_c0_agitata_c upper bound; agitata_rxn05005_agitata_c0_agitata_c lower bound; agitata_rxn05005_agitata_c0_agitata_c upper bound; agitata_rxn05006_agitata_c0_agitata_c lower bound; agitata_rxn05006_agitata_c0_agitata_c upper bound; agitata_rxn05028_agitata_c0_agitata_c upper bound; agitata_rxn05029_agitata_c0_agitata_c lower bound; agitata_rxn05029_agitata_c0_agitata_c upper bound; agitata_DB4PS_agitata_c upper bound; agitata_ADCPS1_agitata_c upper bound; agitata_rxn05059_agitata_c0_agitata_c upper bound; agitata_ARAT_agitata_c lower bound; agitata_ARAT_agitata_c upper bound; agitata_rxn05114_agitata_c0_agitata_c upper bound; agitata_RE0691C_agitata_c lower bound; agitata_RE0691C_agitata_c upper bound; agitata_PIabc upper bound; agitata_GLCabc upper bound; agitata_rxn05148_c0 upper bound; agitata_rxn05149_c0 upper bound; agitata_ZNabc upper bound; agitata_SULabc upper bound; agitata_LEUabc upper bound; agitata_GALabc upper bound; agitata_PTRCabc upper bound; agitata_rxn05166_c0 upper bound; agitata_rxn05167_c0 upper bound; agitata_VALabc upper bound; agitata_rxn05169_c0 upper bound; agitata_MALTabc upper bound; agitata_NO3abcpp upper bound; agitata_rxn05173_c0 upper bound; agitata_rxn05174_c0 upper bound; agitata_SPMDabc upper bound; agitata_TSULabc upper bound; agitata_ILEabc upper bound; agitata_FE3abc upper bound; agitata_rxn05207_c0 lower bound; agitata_rxn05207_c0 upper bound; agitata_rxn05210_c0 lower bound; agitata_rxn05210_c0 upper bound; agitata_rxn05216_c0 lower bound; agitata_rxn05216_c0 upper bound; agitata_rxn05217_c0 lower bound; agitata_rxn05217_c0 upper bound; agitata_METabc upper bound; agitata_rxn05229_agitata_c0_agitata_c upper bound; agitata_RNDR1_agitata_c upper bound; agitata_RNDR2_agitata_c upper bound; agitata_CYSabc upper bound; agitata_rxn05251_agitata_c0_agitata_c upper bound; agitata_rxn05252_agitata_c0_agitata_c upper bound; agitata_APSR_agitata_c upper bound; agitata_TDSRh_agitata_c upper bound; agitata_rxn05293_agitata_c0_agitata_c upper bound; agitata_rxn05297_c0 lower bound; agitata_rxn05297_c0 upper bound; agitata_rxn05298_c0 lower bound.
Boundary reactions, fraction_reaction, leaves the system: agitata_rxn05298_c0 upper bound; agitata_rxn05299_c0 lower bound; agitata_rxn05299_c0 upper bound; agitata_rxn05303_c0 lower bound; agitata_rxn05303_c0 upper bound; agitata_rxn05305_c0 upper bound; agitata_PIt2m lower bound; agitata_PIt2m upper bound; agitata_rxn05322_agitata_c0_agitata_c lower bound; agitata_rxn05323_agitata_c0_agitata_c lower bound; agitata_rxn05324_agitata_c0_agitata_c lower bound; agitata_rxn05325_agitata_c0_agitata_c lower bound; agitata_rxn05326_agitata_c0_agitata_c lower bound; agitata_rxn05327_agitata_c0_agitata_c lower bound; agitata__3HAD40_1_agitata_c upper bound; agitata__3HAD60_agitata_c lower bound; agitata__3HAD60_agitata_c upper bound; agitata__3HAD160_agitata_c lower bound; agitata__3HAD160_agitata_c upper bound; agitata__3HAD100_agitata_c lower bound; agitata__3HAD100_agitata_c upper bound; agitata__3HAD80_agitata_c upper bound; agitata__3HAD140_agitata_c lower bound; agitata__3HAD140_agitata_c upper bound; agitata__3OAR160_agitata_c lower bound; agitata__3OAR160_agitata_c upper bound; agitata__3OAR60_agitata_c lower bound; agitata__3OAR60_agitata_c upper bound; agitata__3OAR100_agitata_c lower bound; agitata__3OAR40_1_agitata_c lower bound; agitata__3OAR40_1_agitata_c upper bound; agitata__3OAR120_agitata_c lower bound; agitata__3OAR120_agitata_c upper bound; agitata__3OAR80_agitata_c lower bound; agitata__3OAR80_agitata_c upper bound; agitata__3OAR140_agitata_c lower bound; agitata__3OAR140_agitata_c upper bound; agitata_rxn05343_agitata_c0_agitata_c upper bound; agitata_rxn05344_agitata_c0_agitata_c upper bound; agitata_rxn05345_agitata_c0_agitata_c upper bound; agitata_rxn05346_agitata_c0_agitata_c upper bound; agitata_KAS14_agitata_c upper bound; agitata_rxn05348_agitata_c0_agitata_c upper bound; agitata_ACOATA_agitata_c lower bound; agitata_ACOATA_agitata_c upper bound; agitata_rxn05350_agitata_c0_agitata_c upper bound; agitata_rxn05352_agitata_c0_agitata_c lower bound; agitata_rxn05353_agitata_c0_agitata_c lower bound; agitata_rxn05355_agitata_c0_agitata_c lower bound; agitata_rxn05356_agitata_c0_agitata_c lower bound; agitata_rxn05357_agitata_c0_agitata_c lower bound; agitata_MCOATA_agitata_c upper bound; agitata_NH4t lower bound; agitata_NH4t upper bound; agitata_rxn05469_c0 lower bound; agitata_rxn05469_c0 upper bound; agitata_ACt2ipp lower bound; agitata_ACt2ipp upper bound; agitata_rxn05500_c0 lower bound; agitata_rxn05500_c0 upper bound; agitata_ASO3tex lower bound; agitata_ASO3tex upper bound; agitata_CA2abc1 upper bound; agitata_rxn05516_c0 upper bound; agitata_rxn05526_c0 upper bound; agitata_CU2abcpp upper bound; agitata_rxn05555_c0 upper bound; agitata_rxn05560_c0 upper bound; agitata_rxn05561_c0 lower bound; agitata_rxn05561_c0 upper bound; agitata_Kt2pp lower bound; agitata_Kt2pp upper bound; agitata_rxn05605_c0 lower bound; agitata_rxn05605_c0 upper bound; agitata_MOBDabc upper bound; agitata_NA1ATPaseh upper bound; agitata_NO2t3 lower bound; agitata_NO2t3 upper bound; agitata_rxn05627_c0 lower bound; agitata_rxn05627_c0 upper bound; agitata_rxn05628_c0 lower bound; agitata_rxn05628_c0 upper bound; agitata_rxn05634_c0 lower bound; agitata_rxn05634_c0 upper bound; agitata_rxn05635_c0 upper bound; agitata_rxn05641_c0 upper bound; agitata_RMNt lower bound; agitata_RMNt upper bound; agitata_rxn05651_c0 lower bound; agitata_rxn05651_c0 upper bound; agitata_rxn05654_c0 lower bound; agitata_rxn05654_c0 upper bound; agitata_XTSNt2 lower bound; agitata_XTSNt2 upper bound; agitata_rxn05691_c0 lower bound; agitata_rxn05691_c0 upper bound; agitata_AHSERL4_agitata_c upper bound; agitata_rxn05736_agitata_c0_agitata_c upper bound; agitata_rxn05760_agitata_c0_agitata_c lower bound; agitata_KATp_agitata_c lower bound; agitata_KATp_agitata_c upper bound; agitata_rxn05833_agitata_c0_agitata_c upper bound; agitata_rxn05902_agitata_c0_agitata_c lower bound; agitata_rxn05910_agitata_c0_agitata_c lower bound; agitata_rxn05937_agitata_c0_agitata_c upper bound; agitata_rxn05938_agitata_c0_agitata_c lower bound; agitata_rxn05938_agitata_c0_agitata_c upper bound; agitata_rxn05955_agitata_c0_agitata_c lower bound; agitata_rxn05955_agitata_c0_agitata_c upper bound; agitata_SHSL2_agitata_c lower bound; agitata_SHSL2_agitata_c upper bound; agitata_rxn05965_agitata_c0_agitata_c lower bound; agitata_rxn05965_agitata_c0_agitata_c upper bound; agitata_rxn05966_agitata_c0_agitata_c lower bound; agitata_rxn05966_agitata_c0_agitata_c upper bound; agitata_RE3511C_agitata_c lower bound; agitata_HACDp_agitata_c lower bound; agitata_HACDp_agitata_c upper bound; agitata_rxn06038_agitata_c0_agitata_c lower bound; agitata_rxn06038_agitata_c0_agitata_c upper bound; agitata_RNDR4_agitata_c lower bound; agitata_RNDR3_agitata_c lower bound; agitata_rxn06089_agitata_c0_agitata_c lower bound; agitata_rxn06089_agitata_c0_agitata_c upper bound; agitata_rxn06090_agitata_c0_agitata_c upper bound; agitata_rxn06096_agitata_c0_agitata_c upper bound; agitata_rxn06106_agitata_c0_agitata_c upper bound; agitata_rxn06108_agitata_c0_agitata_c lower bound; agitata_rxn06216_agitata_c0_agitata_c lower bound; agitata_rxn06216_agitata_c0_agitata_c upper bound; agitata_rxn06253_agitata_c0_agitata_c upper bound; agitata_rxn06256_agitata_c0_agitata_c lower bound; agitata_rxn06256_agitata_c0_agitata_c upper bound; agitata_TYRTRS_agitata_c lower bound; agitata_TYRTRS_agitata_c upper bound; agitata_rxn06300_agitata_c0_agitata_c lower bound; agitata_rxn06300_agitata_c0_agitata_c upper bound; agitata_rxn06306_agitata_c0_agitata_c lower bound; agitata_rxn06306_agitata_c0_agitata_c upper bound; agitata_rxn06312_agitata_c0_agitata_c lower bound; agitata_rxn06312_agitata_c0_agitata_c upper bound; agitata_rxn06347_agitata_c0_agitata_c lower bound; agitata_rxn06347_agitata_c0_agitata_c upper bound; agitata_RE0066C_agitata_c lower bound; agitata_RE0066C_agitata_c upper bound; agitata_GCCa_agitata_c lower bound; agitata_GCCa_agitata_c upper bound; agitata_ARGTRS_agitata_c lower bound; agitata_ARGTRS_agitata_c upper bound; agitata_ASPTRS_Asn_agitata_c upper bound.
Boundary reactions, fraction_reaction, leaves the system: agitata_ASNTRS_agitata_c lower bound; agitata_ASNTRS_agitata_c upper bound; agitata_CYSTRS_agitata_c lower bound; agitata_CYSTRS_agitata_c upper bound; agitata_GLNTRS_agitata_c lower bound; agitata_GLNTRS_agitata_c upper bound; agitata_HISTRS_agitata_c lower bound; agitata_HISTRS_agitata_c upper bound; agitata_LEUTRS_agitata_c lower bound; agitata_LEUTRS_agitata_c upper bound; agitata_METTRS_agitata_c lower bound; agitata_METTRS_agitata_c upper bound; agitata_PHETRS_agitata_c lower bound; agitata_PHETRS_agitata_c upper bound; agitata_PROTRS_agitata_c lower bound; agitata_PROTRS_agitata_c upper bound; agitata_SERTRS_agitata_c lower bound; agitata_SERTRS_agitata_c upper bound; agitata_THRTRS_agitata_c lower bound; agitata_THRTRS_agitata_c upper bound; agitata_VALTLh_agitata_c lower bound; agitata_VALTLh_agitata_c upper bound; agitata_rxn06485_agitata_c0_agitata_c lower bound; agitata_rxn06485_agitata_c0_agitata_c upper bound; agitata_GCCc lower bound; agitata_GCCc upper bound; agitata_ACACT6m_agitata_c lower bound; agitata_ACACT6m_agitata_c upper bound; agitata_rxn06522_agitata_c0_agitata_c upper bound; agitata_GTHPDSOR_agitata_c lower bound; agitata_GTHPDSOR_agitata_c upper bound; agitata_rxn06556_agitata_c0_agitata_c upper bound; agitata_GLUTRR_agitata_c upper bound; agitata_GCCb_agitata_c upper bound; agitata_rxn06624_agitata_c0_agitata_c lower bound; agitata_rxn06624_agitata_c0_agitata_c upper bound; agitata_rxn06630_agitata_c0_agitata_c lower bound; agitata_rxn06630_agitata_c0_agitata_c upper bound; agitata_rxn06641_agitata_c0_agitata_c lower bound; agitata_rxn06641_agitata_c0_agitata_c upper bound; agitata_BTNC_agitata_c upper bound; agitata_ACCOAC_1_agitata_c upper bound; agitata_rxn06698_agitata_c0_agitata_c lower bound; agitata_rxn06698_agitata_c0_agitata_c upper bound; agitata_U23GAAT_agitata_c lower bound; agitata_UAGAAT_agitata_c upper bound; agitata_rxn06774_agitata_c0_agitata_c lower bound; agitata_rxn06774_agitata_c0_agitata_c upper bound; agitata_HACD6_agitata_c lower bound; agitata_rxn06778_agitata_c0_agitata_c lower bound; agitata_rxn06778_agitata_c0_agitata_c upper bound; agitata_rxn06820_agitata_c0_agitata_c lower bound; agitata_rxn06820_agitata_c0_agitata_c upper bound; agitata_rxn06901_agitata_c0_agitata_c lower bound; agitata_rxn06901_agitata_c0_agitata_c upper bound; agitata_ASPTRS_agitata_c lower bound; agitata_ASPTRS_agitata_c upper bound; agitata_GLUTRS_agitata_c upper bound; agitata_rxn07256_agitata_c0_agitata_c lower bound; agitata_rxn07256_agitata_c0_agitata_c upper bound; agitata_PLA2_agitata_c lower bound; agitata_PLA2_agitata_c upper bound; agitata_CBPSam_agitata_c upper bound; agitata_rxn07482_agitata_c0_agitata_c lower bound; agitata_rxn07482_agitata_c0_agitata_c upper bound; agitata_rxn07579_agitata_c0_agitata_c upper bound; agitata_CODSCL5BMT_agitata_c lower bound; agitata_CODSCL5BMT_agitata_c upper bound; agitata_rxn07623_agitata_c0_agitata_c lower bound; agitata_rxn07623_agitata_c0_agitata_c upper bound; agitata_rxn07679_agitata_c0_agitata_c lower bound; agitata_rxn07679_agitata_c0_agitata_c upper bound; agitata_rxn07680_agitata_c0_agitata_c lower bound; agitata_rxn07680_agitata_c0_agitata_c upper bound; agitata_rxn07681_agitata_c0_agitata_c lower bound; agitata_rxn07681_agitata_c0_agitata_c upper bound; agitata_rxn07683_agitata_c0_agitata_c lower bound; agitata_rxn07683_agitata_c0_agitata_c upper bound; agitata_rxn07684_agitata_c0_agitata_c lower bound; agitata_rxn07684_agitata_c0_agitata_c upper bound; agitata_rxn07685_agitata_c0_agitata_c lower bound; agitata_rxn07685_agitata_c0_agitata_c upper bound; agitata_rxn07687_agitata_c0_agitata_c lower bound; agitata_rxn07687_agitata_c0_agitata_c upper bound; agitata_rxn07688_agitata_c0_agitata_c lower bound; agitata_rxn07688_agitata_c0_agitata_c upper bound; agitata_rxn07689_agitata_c0_agitata_c lower bound; agitata_rxn07689_agitata_c0_agitata_c upper bound; agitata_rxn07726_agitata_c0_agitata_c lower bound; agitata_rxn07726_agitata_c0_agitata_c upper bound; agitata_rxn07727_agitata_c0_agitata_c lower bound; agitata_rxn07727_agitata_c0_agitata_c upper bound; agitata_rxn07742_agitata_c0_agitata_c lower bound; agitata_rxn07742_agitata_c0_agitata_c upper bound; agitata_rxn07743_agitata_c0_agitata_c lower bound; agitata_rxn07743_agitata_c0_agitata_c upper bound; agitata_rxn07879_agitata_c0_agitata_c lower bound; agitata_rxn07879_agitata_c0_agitata_c upper bound; agitata_rxn07880_agitata_c0_agitata_c lower bound; agitata_rxn07880_agitata_c0_agitata_c upper bound; agitata_rxn07882_agitata_c0_agitata_c lower bound; agitata_rxn07882_agitata_c0_agitata_c upper bound; agitata_rxn07883_agitata_c0_agitata_c lower bound; agitata_rxn07883_agitata_c0_agitata_c upper bound; agitata_rxn07884_agitata_c0_agitata_c lower bound; agitata_rxn07884_agitata_c0_agitata_c upper bound; agitata_rxn07908_agitata_c0_agitata_c lower bound; agitata_rxn07908_agitata_c0_agitata_c upper bound; agitata_rxn07909_agitata_c0_agitata_c lower bound; agitata_rxn07909_agitata_c0_agitata_c upper bound; agitata_rxn07976_agitata_c0_agitata_c upper bound; agitata_rxn07977_agitata_c0_agitata_c upper bound; agitata_rxn07978_agitata_c0_agitata_c upper bound; agitata_rxn07980_agitata_c0_agitata_c upper bound; agitata_rxn07981_agitata_c0_agitata_c lower bound; agitata_rxn07981_agitata_c0_agitata_c upper bound; agitata_rxn07987_agitata_c0_agitata_c lower bound; agitata_rxn07987_agitata_c0_agitata_c upper bound; agitata_rxn07989_agitata_c0_agitata_c lower bound; agitata_rxn07989_agitata_c0_agitata_c upper bound; agitata_rxn07991_agitata_c0_agitata_c lower bound; agitata_rxn07991_agitata_c0_agitata_c upper bound; agitata_rxn07992_agitata_c0_agitata_c lower bound; agitata_rxn07992_agitata_c0_agitata_c upper bound; agitata_rxn07993_agitata_c0_agitata_c lower bound; agitata_rxn07993_agitata_c0_agitata_c upper bound; agitata_rxn07997_agitata_c0_agitata_c upper bound; agitata_rxn07998_agitata_c0_agitata_c upper bound; agitata_rxn08000_agitata_c0_agitata_c upper bound; agitata_rxn08001_agitata_c0_agitata_c upper bound; agitata_rxn08002_agitata_c0_agitata_c upper bound; agitata_rxn08014_agitata_c0_agitata_c upper bound; agitata_rxn08020_agitata_c0_agitata_c upper bound; agitata_AACPS8_agitata_c upper bound; agitata_rxn08022_agitata_c0_agitata_c upper bound; agitata_rxn08043_agitata_c0_agitata_c upper bound; agitata_rxn08062_c0 lower bound; agitata_rxn08062_c0 upper bound; agitata_AKGDH_agitata_c upper bound; agitata_rxn08097_c0 upper bound; agitata_rxn08111_agitata_c0_agitata_c upper bound; agitata_AMMQLT8_agitata_c upper bound; agitata_rxn08131_agitata_c0_agitata_c upper bound; agitata_rxn08141_c0 upper bound; agitata_rxn08154_c0 upper bound; agitata_ASPabc upper bound; agitata_rxn08168_agitata_c0_agitata_c upper bound; agitata_ATPS4m lower bound; agitata_ATPS4m upper bound; agitata_rxn08194_agitata_c0_agitata_c lower bound.